Glycosylphosphatidylinositol (gpi)-anchor biosynthesis in an organism or community that the file does not name
Subsystem of tarmodel (hongzhonglu/AlphaGEM), a genome-scale metabolic model of an organism or community that the file does not name. It holds 9 reactions and 12 genes.

1. GPI-anchor assembly, step 2, EC 3.5.1.89
   6-(N-acetyl-alpha-D-glucosaminyl)-1-phosphatidyl-1D-myo-inositol + H2O ⇌ 6-(alpha-D-glucosaminyl)-1-phosphatidyl-1D-myo-inositol + acetate + H+  (er)
   Genes: A0A1D8PEU2
   Evidence: PMID 10085243
   Note: alternative MetaNetX ID MNXR95258 (PR #220) | KEGG ID curated (PR #220)

2. acylation of GPI inositol at 2 position, GPI-anchor assembly, step 3, EC 2.3.-.-
   6-(alpha-D-glucosaminyl)-1-phosphatidyl-1D-myo-inositol + palmitoyl-CoA ⇌ 6-(alpha-D-glucosaminyl)-O-acyl-1-phosphatidyl-1D-myo-inositol + CoA  (er)
   Genes: Q873N2
   Evidence: PMID 12714589

3. GPI-anchor assembly, step 5, EC 2.4.1.-
   6-(alpha-D-glucosaminyl)-O-acyl-1-phosphatidyl-1D-myo-inositol + dolichyl D-mannosyl phosphate ⇌ 6-O-[alpha-D-mannosyl-(1->4)-alpha-D-glucosaminyl]-O-acyl-1-phosphatidyl-1D-myo-inositol + dolichyl phosphate  (er)
   Genes: Q5A4J4 and Q5AMR5
   Evidence: PMID 11102867

4. GPI-anchor assembly, step 6, EC 2.-.-.-
   6-O-[alpha-D-mannosyl-(1->4)-alpha-D-glucosaminyl]-O-acyl-1-phosphatidyl-1D-myo-inositol + phosphatidylethanolamine backbone ⇌ 6-O-{2-O-[(2-aminoethyl)phosphoryl]-alpha-D-mannosyl-(1->4)-alpha-D-glucosaminyl}-O-acyl-1-phosphatidyl-1D-myo-inositol  (er)
   Genes: Q5A3M6
   Evidence: PMID 11102867

5. GPI-anchor assembly, step 7, EC 2.4.1.-
   6-O-{2-O-[(2-aminoethyl)phosphoryl]-alpha-D-mannosyl-(1->4)-alpha-D-glucosaminyl}-O-acyl-1-phosphatidyl-1D-myo-inositol + dolichyl D-mannosyl phosphate ⇌ 6-O-{alpha-D-mannosyl-(1->6)-2-O-[(2-aminoethyl)phosphoryl]-alpha-D-mannosyl-(1->4)-alpha-D-glucosaminyl}-O-acyl-1-phosphatidyl-1D-myo-inositol + dolichyl phosphate  (er)
   Genes: Q59VN0
   Evidence: PMID 15623507

6. GPI-anchor assembly, step 8, EC 2.4.1.-
   6-O-{alpha-D-mannosyl-(1->6)-2-O-[(2-aminoethyl)phosphoryl]-alpha-D-mannosyl-(1->4)-alpha-D-glucosaminyl}-O-acyl-1-phosphatidyl-1D-myo-inositol + dolichyl D-mannosyl phosphate ⇌ 6-O-{alpha-D-mannosyl-(1->2)-alpha-D-mannosyl-(1->6)-2-O-[(2-aminoethyl)phosphoryl]-alpha-D-mannosyl-(1->4)-alpha-D-glucosaminyl}-O-acyl-1-phosphatidyl-1D-myo-inositol  (er)
   Genes: Q5AK24
   Evidence: PMID 11102867

7. GPI-anchor assembly, step 9, EC 2.-.-.-
   6-O-{alpha-D-mannosyl-(1->2)-alpha-D-mannosyl-(1->6)-2-O-[(2-aminoethyl)phosphoryl]-alpha-D-mannosyl-(1->4)-alpha-D-glucosaminyl}-O-acyl-1-phosphatidyl-1D-myo-inositol + phosphatidylethanolamine backbone ⇌ 6-[6-(2-aminoethylphosphoryl)-alpha-mannosyl-(1->6)-2-(2-aminoethylphosphoryl)-alpha-mannosyl-(1->6)-alpha-2-(2-aminoethylphosphoryl)mannosyl-(1->4)-alpha-glucosaminyl]-O-acyl-1-phosphatidyl-1D-myo-inositol + diglyceride backbone  (er)
   Genes: Q5AFT2 or A0A1D8PGZ7
   Evidence: PMID 10793139

8. GPI mannosyltransferase 4 (EC 2.4.1.-) (GPI mannosyltransferase IV) (GPI-MT-IV)
   dolichyl D-mannosyl phosphate + G00149 ⇌ dolichyl phosphate + H+ + G00140  (er)
   Genes: Q5A0L9
   Note: added after new annotation (PR #142)

9. Phosphatidylinositol N-acetylglucosaminyltransferase subunit GPI19 (GPI-GlcNAc transferase complex subunit GPI19) (GPI-GnT subunit GPI19) (EC 2.4.1.198)
   UDP-N-acetyl-alpha-D-glucosamine + 1-phosphatidyl-1D-myo-inositol ⇌ H+ + UDP + G00143  (er)
   Genes: Q5A6R7 and Q5A6L6
   Note: added after new annotation (PR #142)